One subsystem of SRR22360830_bin.16 (ParkinsonLab/Chicken_microbiome), a genome-scale metabolic model of an organism or community that the file does not name: 4 reactions and 1 gene.

- ATP + ACP + Myristic acid => PPi + H+ + AMP + Myristoyl-ACP in the cytosol. myristate-[acyl-carrier-protein] ligase (EC 6.2.1.20), encoded by k141_89580_4213_2603. MetaNetX MNXR117985.
- ATP + ddca + ACP => PPi + H+ + AMP + Dodecanoyl-ACP in the cytosol. laurate-[acyl-carrier-protein] ligase (EC 6.2.1.20), encoded by k141_89580_4213_2603. MetaNetX MNXR117984.
- ATP + ACP + Decanoate => PPi + H+ + AMP + Decanoyl-ACP in the cytosol. acyl-[acyl-carrier-protein] synthetase  (n-C10:0) (EC 6.2.1.20), encoded by k141_89580_4213_2603.
- ATP + ACP + octanoate => PPi + H+ + AMP + Octanoyl-ACP in the cytosol. acyl-[acyl-carrier-protein] synthetase  (n-C8:0) (EC 6.2.1.20), encoded by k141_89580_4213_2603. MetaNetX MNXR121825.

Subsystem: heptadecane biosynthesis